L-isoleucine degradation I in an organism or community that the file does not name
Subsystem of L_lactis_310 (DriesClose/Validation-PaRMMoSaHN), a genome-scale metabolic model of an organism or community that the file does not name. It holds 25 reactions and 5 genes.

1. Succinyl-CoA:acetyl-CoA C-acyltransferase, EC 2.3.1.9, 2.3.1.16
   CoA + 3-Oxoadipyl-CoA -> Acetyl-CoA + Succinyl-CoA  (cytosol)
   Genes: MAHDIM_08525 or MAHDIM_10125

2. acetyl-CoA:propanoyl-CoA 2-C-acetyltransferase, EC 2.3.1.9, 2.3.1.16
   Acetyl-CoA + Propionyl-CoA <-> CoA + 2-Methylacetoacetyl-CoA  (cytosol)
   Genes: MAHDIM_08525 or MAHDIM_10125

3. butanoyl-CoA:acetyl-CoA C-butanoyltransferase, EC 2.3.1.9, 2.3.1.16
   Acetyl-CoA + Butyryl-CoA <-> CoA + 3-Oxohexanoyl-CoA  (cytosol)
   Genes: MAHDIM_08525 or MAHDIM_10125

4. Octanoyl-CoA:acetyl-CoA C-acyltransferase, EC 2.3.1.9, 2.3.1.16
   Acetyl-CoA + Octanoyl-CoA <-> CoA + 3-Oxodecanoyl-CoA  (cytosol)
   Genes: MAHDIM_08525 or MAHDIM_10125

5. myristoyl-CoA:acetylCoA C-myristoyltransferase, EC 2.3.1.9, 2.3.1.16
   Acetyl-CoA + Myristoyl-CoA <-> CoA + 3-Oxopalmitoyl-CoA  (cytosol)
   Genes: MAHDIM_08525 or MAHDIM_10125

6. Decanoyl-CoA:acetyl-CoA C-acyltransferase, EC 2.3.1.9, 2.3.1.16
   Acetyl-CoA + Decanoyl-CoA <-> CoA + 3-Oxododecanoyl-CoA  (cytosol)
   Genes: MAHDIM_08525 or MAHDIM_10125

7. Hexanoyl-CoA:acetyl-CoA C-acyltransferase, EC 2.3.1.9, 2.3.1.16
   Acetyl-CoA + Hexanoyl-CoA <-> CoA + 3-Oxooctanoyl-CoA  (cytosol)
   Genes: MAHDIM_08525 or MAHDIM_10125

8. rxn03796, EC 2.3.1.9, 2.3.1.16
   CoA + Benzoyl acetyl-CoA <-> H+ + Acetyl-CoA + Benzoyl-CoA  (cytosol)
   Genes: MAHDIM_08525 or MAHDIM_10125

9. Acyl-CoA:acetyl-CoA C-acyltransferase, EC 2.3.1.9, 2.3.1.16
   Acetyl-CoA + Acyl-CoA <-> CoA + 3-Oxoacyl-CoA  (cytosol)
   Genes: MAHDIM_08525 or MAHDIM_10125

10. Lauroyl-CoA:acetyl-CoA C-acyltransferase, EC 2.3.1.9, 2.3.1.16
   Acetyl-CoA + Lauroyl-CoA <-> CoA + 3-Oxotetradecanoyl-CoA  (cytosol)
   Genes: MAHDIM_08525 or MAHDIM_10125

11. rxn07681, EC 2.3.1.9, 2.3.1.16
   Acetyl-CoA + OPC6-CoA <-> CoA + 3-Oxo-OPC8-CoA  (cytosol)
   Genes: MAHDIM_08525 or MAHDIM_10125

12. rxn07685, EC 2.3.1.9, 2.3.1.16
   Acetyl-CoA + OPC4-CoA <-> CoA + 3-Oxo-OPC6-CoA  (cytosol)
   Genes: MAHDIM_08525 or MAHDIM_10125

13. rxn07689, EC 2.3.1.9, 2.3.1.16
   Acetyl-CoA + (+)-7-Isojasmonic acid CoA <-> CoA + 3-Oxo-OPC4-CoA  (cytosol)
   Genes: MAHDIM_08525 or MAHDIM_10125

14. rxn07727, EC 2.3.1.9, 2.3.1.16
   Acetyl-CoA + (4Z,7Z,10Z,13Z,16Z,19Z)-Docosahexaenoyl-CoA <-> CoA + (6Z,9Z,12Z,15Z,18Z,21Z)-3-Oxotetracosahexa-6,9,12,15,18,21-enoyl-CoA  (cytosol)
   Genes: MAHDIM_08525 or MAHDIM_10125

15. rxn07743, EC 2.3.1.9, 2.3.1.16
   Acetyl-CoA + (4Z,7Z,10Z,13Z,16Z)-Docosapentaenoyl-CoA <-> CoA + (6Z,9Z,12Z,15Z,18Z)-3-Oxotetracosapenta-6,9,12,15,18-enoyl-CoA  (cytosol)
   Genes: MAHDIM_08525 or MAHDIM_10125

16. 7-methyl-3-oxo-6-octenoyl-CoA:acetyl-CoA C-acyltransferase, EC 2.3.1.9, 2.3.1.16
   CoA + 7-Methyl-3-oxo-6-octenoyl-CoA <-> Acetyl-CoA + 5-Methylhex-4-enoyl-CoA  (cytosol)
   Genes: MAHDIM_08525 or MAHDIM_10125

17. 3-methylcrotonyl-CoA:acetyl-CoA C-acyltransferase, EC 2.3.1.9, 2.3.1.16
   CoA + 5-Methyl-3-oxo-4-hexenoyl-CoA <-> H+ + Acetyl-CoA + Dimethylacryloyl-CoA  (cytosol)
   Genes: MAHDIM_08525 or MAHDIM_10125

18. L-Leucine:2-oxoglutarate aminotransferase, EC 2.6.1.42
   2-Oxoglutarate + L-Leucine <-> L-Glutamate + 4MOP  (cytosol)
   Genes: MAHDIM_07335

19. L-Valine:2-oxoglutarate aminotransferase, EC 2.6.1.42
   2-Oxoglutarate + L-Valine <-> L-Glutamate + 3-Methyl-2-oxobutanoate  (cytosol)
   Genes: MAHDIM_07335

20. L-Isoleucine:2-oxoglutarate aminotransferase, EC 2.6.1.42
   2-Oxoglutarate + L-Isoleucine <-> L-Glutamate + 3MOP  (cytosol)
   Genes: MAHDIM_07335

21. (S)-3-methyl-2-oxopentanoate:NAD+ 2-oxidoreductase (CoA-methylbutanoylating), EC 1.2.1.25
   NAD + CoA + 3MOP -> CO2 + NADH + 2-Methylbutyryl-CoA  (cytosol)
   Genes: MAHDIM_00660 and MAHDIM_00665

22. 3-methyl-2-oxobutanoate:NAD+ oxidoreductase (CoA-mehtylpropanoylating), EC 1.2.1.25
   NAD + CoA + 3-Methyl-2-oxobutanoate -> CO2 + NADH + Isobutyryl-CoA  (cytosol)
   Genes: MAHDIM_00660 and MAHDIM_00665

23. 4-methyl-2-oxopentanoate:NAD+ oxidoreductase (CoA-mehtylpropanoylating), EC 1.2.1.25
   NAD + CoA + 4MOP -> CO2 + NADH + Isovaleryl-CoA  (cytosol)
   Genes: MAHDIM_00660 and MAHDIM_00665

24. acetyl-CoA C-acyltransferase, putative / 3-ketoacyl-CoA thiolase, putative, EC 2.3.1.9, 2.3.1.16
   CoA + 3alpha,7alpha-Dihydroxy-5beta-24-oxocholestanoyl-CoA -> Propionyl-CoA + Chenodeoxyglycocholoyl-CoA  (cytosol)
   Genes: MAHDIM_08525 or MAHDIM_10125

25. 3-ketoacyl-CoA thiolase, EC 2.3.1.9, 2.3.1.16
   CoA + 3-Oxostearoyl-CoA -> H+ + Acetyl-CoA + Palmitoyl-CoA  (cytosol)
   Genes: MAHDIM_08525 or MAHDIM_10125

Genes: MAHDIM_08525, MAHDIM_10125, MAHDIM_07335, MAHDIM_00660, MAHDIM_00665